Calvin-Benson-Bassham cycle in an organism or community that the file does not name
Subsystem of CFT073 (PaulineGHG/aucomana), a genome-scale metabolic model of an organism or community that the file does not name. It holds 11 reactions and 20 genes.

1. Fructose-bisphosphate aldolase class II (F16ALDOLASE-RXN)
   β-D-fructose 1,6-bisphosphate <-> glycerone phosphate + D-glyceraldehyde 3-phosphate  (cytosol)
   Genes: (c3503) or (c4284) or (c2623) or (c4483) or (c2177)

2. Fructose-bisphosphate aldolase class II (SEDOBISALDOL-RXN)
   D-sedoheptulose 1,7-bisphosphate <-> glycerone phosphate + D-erythrose 4-phosphate  (cytosol)
   Genes: (c3503) or (c2623) or (c4483) or (c4284)

3. Triosephosphate isomerase (TRIOSEPISOMERIZATION-RXN)
   D-glyceraldehyde 3-phosphate <-> glycerone phosphate  (cytosol)
   Genes: c4871

4. Transketolase 1 (2TRANSKETO-RXN)
   D-erythrose 4-phosphate + D-xylulose 5-phosphate <-> β-D-fructofuranose 6-phosphate + D-glyceraldehyde 3-phosphate  (cytosol)
   Genes: (c2990 and c4759) or (c3520) or (c2990) or (c4759)

5. Transketolase 1 (1TRANSKETO-RXN)
   D-sedoheptulose 7-phosphate + D-glyceraldehyde 3-phosphate <-> D-ribose 5-phosphate + D-xylulose 5-phosphate  (cytosol)
   Genes: (c2990) or (c4759) or (c3520) or (c2990 and c4759)

6. Ribose 5-phosphate isomerase A (RIB5PISOM-RXN)
   D-ribose 5-phosphate <-> D-ribulose 5-phosphate  (cytosol)
   Genes: (c3495) or (c5096)

7. Probable phosphoribulokinase (PHOSPHORIBULOKINASE-RXN)
   D-ribulose 5-phosphate + ATP <-> H+ + D-ribulose-1,5-bisphosphate + ADP  (cytosol)
   Genes: c4130

8. Ribulose-phosphate 3-epimerase (RIBULP3EPIM-RXN)
   D-ribulose 5-phosphate <-> D-xylulose 5-phosphate  (cytosol)
   Genes: (c4156) or (c5091)

9. Fructose-1,6-bisphosphatase (F16BDEPHOS-RXN)
   β-D-fructose 1,6-bisphosphate + H2O -> phosphate + β-D-fructofuranose 6-phosphate  (cytosol)
   Genes: (c5329) or (c4877) or (c0843)

10. Phosphoglycerate kinase (PHOSGLYPHOS-RXN)
   3-phospho-D-glycerate + ATP <-> 3-phospho-D-glyceroyl phosphate + ADP  (cytosol)
   Genes: c3504

11. Glyceraldehyde 3-phosphate dehydrogenase A (1.2.1.13-RXN)
   3-phospho-D-glyceroyl phosphate + NADPH + H+ -> NADP+ + D-glyceraldehyde 3-phosphate + phosphate  (cytosol)
   Genes: (c2184) or (c1843)